Biotin metabolism in Staphylococcus aureus M0350
Subsystem of AGORA2 Staphylococcus aureus M0350, a genome-scale metabolic model of Staphylococcus aureus M0350, version 2.01. It holds 4 reactions and 5 genes.

1. 8-amino-7-oxononanoate synthase, EC 2.3.1.47
   L-alanine + H+ + Pimeloyl-CoA <=> 8-Amino-7-oxononanoate + CO2 + CoA  (cytosol)

2. adenosylmethionine-8-amino-7-oxononanoate transaminase, EC 2.6.1.62
   8-Amino-7-oxononanoate + S-Adenosyl-L-methionine <=> S-Adenosyl-4-methylthio-2-oxobutanoate + 7,8-Diaminononanoate  (cytosol)
   Genes: 1158523.3.283.peg

3. biotin-carboxyl-carrier-protein:carbon-dioxide ligase (ADP-forming)
   Holocarboxylase (biotin covalent bound to Lys residue of apoC) + ATP + Bicarbonate => ADP + Carboxybiotin-carboxyl-carrier protein + H+ + phosphate  (cytosol)
   Genes: UGU_RS14590 and unknown gene and UGU_RS14595 and UGU_RS13930

4. Biotin synthase, EC 2.8.1.6
   S-Adenosyl-L-methionine + Dethiobiotin + Sulfur => Biotin + 5-Deoxyadenosine + H+ + L-methionine  (cytosol)
   Genes: 1158523.3.282.peg

Genes: 1158523.3.283.peg, UGU_RS14590, UGU_RS14595, UGU_RS13930, 1158523.3.282.peg